One subsystem of JX_bin_29_pep (JianfengLiu1/Biohydrogen_GEMs_iMeta), a genome-scale metabolic model of an organism or community that the file does not name: 5 reactions and 3 genes.
The model file names no subsystems; reactions are grouped by the subsystem or pathway that their identifiers have in BiGG, VMH, KEGG or MetaCyc, so a group may be only a fragment of its pathway.

1. 1,3-propanediol dehydrogenase, EC 1.1.1.202
   3-Hydroxypropanal + H+ + NADH ⇌ 1,3-Propanediol + NAD+  (cytosol)
   Genes: JX_bin_29_GM000323
   Rhea 23188, 23189; KEGG R03119; MetaNetX MNXR94691

2. Pyruvate,phosphate dikinase., EC 2.7.9.1
   ATP + Phosphate + Pyruvate → AMP + H+ + Phosphoenolpyruvate + Diphosphate  (cytosol)
   Genes: JX_bin_29_GM000272 or JX_bin_29_GM000273
   Rhea 10756, 10757; KEGG R00206; MetaNetX MNXR103107

3. 2-ketoglutarate ferredoxin oxidoreductase
   2-Oxoglutarate + CoA + Ferredoxin (oxidized form 4:2) ⇌ CO2 + Ferredoxin (reduced form 4:2) + H+ + Succinyl-CoA  (cytosol)

4. Pyruvate synthase
   CoA + Ferredoxin (oxidized form 4:2) + Pyruvate ⇌ Acetyl-CoA + CO2 + Ferredoxin (reduced form 4:2) + H+  (cytosol)

5. 3-oxoacid CoA-transferase (Succinyl-CoA: acetoacetate), EC 2.8.3.5
   Acetoacetate + Succinyl-CoA ⇌ Acetoacetyl-CoA + Succinate  (cytosol)

Subsystem: Central Metabolism